# Cardiolipin Biosynthesis CL(18:2(9Z,12Z)/22:5(7Z,10Z,13Z,16Z,19Z)/18:1(9Z)/22:6(4Z,7Z,10Z,13Z,16Z,19Z)) (SMP0218730)

Organism: Homo sapiens
Category: Metabolite Pathway / Metabolic

## Summary
Cardiolipin (CL) is an important component of the inner mitochondrial membrane where it constitutes about 20% of the total lipid composition. It is essential for the optimal function of numerous enzymes that are involved in mitochondrial energy metabolism (Wikipedia). Cardiolipin biosynthesis occurs mainly in the mitochondria, but there also exists an alternative synthesis route for CDP-diacylglycerol that takes place in the endoplasmic reticulum. This second route may supplement this pathway. All membrane-localized enzymes are coloured dark green in the image. First, dihydroxyacetone phosphate (or glycerone phosphate) from glycolysis is used by the cytosolic enzyme glycerol-3-phosphate dehydrogenase [NAD(+)] to synthesize sn-glycerol 3-phosphate. Second, the mitochondrial outer membrane enzyme glycerol-3-phosphate acyltransferase esterifies an acyl-group to the sn-1 position of sn-glycerol 3-phosphate to form 1-acyl-sn-glycerol 3-phosphate (lysophosphatidic acid or LPA). Third, the enzyme 1-acyl-sn-glycerol-3-phosphate acyltransferase converts LPA into phosphatidic acid (PA or 1,2-diacyl-sn-glycerol 3-phosphate) by esterifying an acyl-group to the sn-2 position of the glycerol backbone. PA is then transferred to the inner mitochondrial membrane to continue cardiolipin synthesis. Fourth, magnesium-dependent phosphatidate cytidylyltransferase catalyzes the conversion of PA into CDP-diacylglycerol. Fifth, CDP-diacylglycerol--glycerol-3-phosphate 3-phosphatidyltransferase synthesizes phosphatidylglycerophosphate (PGP). Sixth, phosphatidylglycerophosphatase and protein-tyrosine phosphatase dephosphorylates PGP to form phosphatidylglycerol (PG). Last, cardiolipin synthase catalyzes the synthesis of cardiolipin by transferring a phosphatidyl group from a second CDP-diacylglycerol to PG. It requires a divalent metal cation cofactor.

## References
PMID 16678169, PMID 21173190, PMID 22409430, PMID 16460752, PMID 24549054, PMID 7772607, PMID 14702039, PMID 17974005